Reactions with no subsystem in Homo sapiens (part 11 of 35)
Subsystem of MCF-7 (SysBioChalmers/EnzymeConstrained_humanModels), a genome-scale metabolic model of Homo sapiens. It holds 8118 reactions and 1753 genes.

2463. draw_prot_P45954
   47.4849 prot_pool -> prot_P45954  (extracellular)
   Genes: ACADSB

2464. (No6) (HMR_3212No6)
   pmet_HMR_3212 [mitochondria] + 6.82501e-06 prot_P45954 [extracellular] -> acrylyl-CoA [mitochondria] + FADH2 [mitochondria]
   Genes: ACADSB

2465. (No6) (HMR_3163No6)
   1.33547e-05 prot_P45954 [extracellular] + pmet_HMR_3163 [mitochondria] -> crotonyl-CoA [mitochondria] + FADH2 [mitochondria]
   Genes: ACADSB

2466. (No2) (HMR_3751No2)
   6.82501e-06 prot_P45954 [extracellular] + pmet_HMR_3751 [mitochondria] -> methacrylyl-CoA [mitochondria] + ubiquinol [mitochondria]
   Genes: ACADSB

2467. (No2) (HMR_3783No2)
   6.82501e-06 prot_P45954 [extracellular] + pmet_HMR_3783 [mitochondria] -> tiglyl-CoA [mitochondria] + ubiquinol [mitochondria]
   Genes: ACADSB

2468. (reversible) (No6) (HMR_3212_REVNo6)
   6.82501e-06 prot_P45954 [extracellular] + pmet_HMR_3212_REV [mitochondria] -> FAD [mitochondria] + propanoyl-CoA [mitochondria]
   Genes: ACADSB

2469. (reversible) (No2) (HMR_3783_REVNo2)
   6.82501e-06 prot_P45954 [extracellular] + pmet_HMR_3783_REV [mitochondria] -> 2-methylbutyryl-CoA [mitochondria] + ubiquinone [mitochondria]
   Genes: ACADSB

2470. draw_prot_P45983
   48.2952 prot_pool -> prot_P45983  (extracellular)
   Genes: MAPK8

2471. (No88) (HMR_9577No88)
   pmet_HMR_9577 [cytosol] + 0.000283447 prot_P45983 [extracellular] -> ADP [cytosol] + phosphoprotein [cytosol]
   Genes: MAPK8

2472. draw_prot_P45984
   48.1387 prot_pool -> prot_P45984  (extracellular)
   Genes: MAPK9

2473. (No18) (HMR_9577No18)
   pmet_HMR_9577 [cytosol] + 0.000283447 prot_P45984 [extracellular] -> ADP [cytosol] + phosphoprotein [cytosol]
   Genes: MAPK9

2474. draw_prot_P45985
   44.2874 prot_pool -> prot_P45985  (extracellular)
   Genes: MAP2K4

2475. (No8) (HMR_7617No8)
   pmet_HMR_7617 [cytosol] + 0.00326797 prot_P45985 [extracellular] -> tyrosine-phosphate [cytosol] + ADP [cytosol]
   Genes: MAP2K4

2476. (No26) (HMR_9577No26)
   0.00326797 prot_P45985 [extracellular] + pmet_HMR_9577 [cytosol] -> ADP [cytosol] + phosphoprotein [cytosol]
   Genes: MAP2K4

2477. draw_prot_P46019
   138.407 prot_pool -> prot_P46019  (extracellular)
   Genes: PHKA2

2478. (No1) (HMR_9488No1)
   pmet_HMR_9488 [cytosol] + 1.14548e-05 prot_P46019 [extracellular] -> [phosphorylase A] [cytosol] + 4 ADP [cytosol]
   Genes: PHKA2

2479. draw_prot_P46020
   137.311 prot_pool -> prot_P46020  (extracellular)
   Genes: PHKA1

2480. (No2) (HMR_9488No2)
   pmet_HMR_9488 [cytosol] + 1.14548e-05 prot_P46020 [extracellular] -> [phosphorylase A] [cytosol] + 4 ADP [cytosol]
   Genes: PHKA1

2481. draw_prot_P46063
   73.4566 prot_pool -> prot_P46063  (extracellular)
   Genes: RECQL

2482. (No1) (HMR_6916No1)
   pmet_HMR_6916 [mitochondria] + 8.16993e-06 prot_P46063 [extracellular] -> ATP [mitochondria] + 4 H+ [mitochondria] + H2O [mitochondria]
   Genes: RECQL

2483. draw_prot_P46100
   282.583 prot_pool -> prot_P46100  (extracellular)
   Genes: ATRX

2484. (No26) (HMR_6916No26)
   pmet_HMR_6916 [mitochondria] + 8.16993e-06 prot_P46100 [extracellular] -> ATP [mitochondria] + 4 H+ [mitochondria] + H2O [mitochondria]
   Genes: ATRX

2485. draw_prot_P46459
   82.5936 prot_pool -> prot_P46459  (extracellular)
   Genes: NSF

2486. (No20) (HMR_6916No20)
   pmet_HMR_6916 [mitochondria] + 0.000326797 prot_P46459 [extracellular] -> ATP [mitochondria] + 4 H+ [mitochondria] + H2O [mitochondria]
   Genes: NSF

2487. draw_prot_P46734
   39.3181 prot_pool -> prot_P46734  (extracellular)
   Genes: MAP2K3

2488. (No4) (HMR_7617No4)
   pmet_HMR_7617 [cytosol] + 0.00326797 prot_P46734 [extracellular] -> tyrosine-phosphate [cytosol] + ADP [cytosol]
   Genes: MAP2K3

2489. (No15) (HMR_9577No15)
   0.00326797 prot_P46734 [extracellular] + pmet_HMR_9577 [cytosol] -> ADP [cytosol] + phosphoprotein [cytosol]
   Genes: MAP2K3

2490. draw_prot_P46926
   32.6681 prot_pool -> prot_P46926  (extracellular)
   Genes: GNPDA1

2491. (No1) (HMR_4299No1)
   pmet_HMR_4299 [cytosol] + 1.06838e-06 prot_P46926 [extracellular] -> fructose-6-phosphate [cytosol] + NH3 [cytosol]
   Genes: GNPDA1

2492. draw_prot_P46952
   32.5558 prot_pool -> prot_P46952  (extracellular)
   Genes: HAAO

2493. draw_prot_P46976
   39.3834 prot_pool -> prot_P46976  (extracellular)
   Genes: GYG1

2494. (No2) (HMR_5395No2)
   pmet_HMR_5395 [cytosol] + 0.121433 prot_P46976 [extracellular] -> glycogenin G8 [cytosol] + 8 UDP [cytosol]
   Genes: GYG1

2495. (No3) (HMR_5396No3)
   0.0455373 prot_P46976 [extracellular] + pmet_HMR_5396 [cytosol] -> glycogenin G11 [cytosol] + 3 UDP [cytosol]
   Genes: GYG1

2496. draw_prot_P46977
   80.5288 prot_pool -> prot_P46977  (extracellular)
   Genes: STT3A

2497. (No12) (HMR_0926No12)
   pmet_HMR_0926 [cytosol] + 0.0241721 prot_P46977 [extracellular] -> LacCer pool [cytosol] + UDP [cytosol]
   Genes: STT3A

2498. draw_prot_P47897
   87.7978 prot_pool -> prot_P47897  (extracellular)
   Genes: QARS1

2499. draw_prot_P47985
   29.6678 prot_pool -> prot_P47985  (extracellular)
   Genes: UQCRFS1

2500. (No6) (HMR_6918No6)
   pmet_HMR_6918 [mitochondria] + 1.98413e-06 prot_P47985 [extracellular] -> 2 ferrocytochrome C [mitochondria] + 4 H+ [cytosol] + ubiquinone [mitochondria]
   Genes: UQCRFS1

2501. draw_prot_P48029
   70.5221 prot_pool -> prot_P48029  (extracellular)
   Genes: SLC6A8

2502. (No4) (HMR_1659No4)
   pmet_HMR_1659 [cytosol] + 1.07666e-06 prot_P48029 [extracellular] -> ADP [cytosol] + choloyl-CoA [peroxisome] + Pi [cytosol]
   Genes: SLC6A8

2503. (No4) (HMR_3008No4)
   1.07666e-06 prot_P48029 [extracellular] + pmet_HMR_3008 [cytosol] -> ADP [cytosol] + Pi [cytosol] + propanoyl-CoA [peroxisome]
   Genes: SLC6A8

2504. (No4) (HMR_3011No4)
   1.07666e-06 prot_P48029 [extracellular] + pmet_HMR_3011 [cytosol] -> ADP [cytosol] + palmitoyl-CoA [peroxisome] + Pi [cytosol]
   Genes: SLC6A8

2505. (No4) (HMR_3013No4)
   1.07666e-06 prot_P48029 [extracellular] + pmet_HMR_3013 [cytosol] -> ADP [cytosol] + linoleoyl-CoA [peroxisome] + Pi [cytosol]
   Genes: SLC6A8

2506. (No4) (HMR_3014No4)
   1.07666e-06 prot_P48029 [extracellular] + pmet_HMR_3014 [cytosol] -> ADP [cytosol] + arachidonyl-CoA [peroxisome] + Pi [cytosol]
   Genes: SLC6A8

2507. (No4) (HMR_3017No4)
   1.07666e-06 prot_P48029 [extracellular] + pmet_HMR_3017 [cytosol] -> (13Z)-eicosenoyl-CoA [peroxisome] + ADP [cytosol] + Pi [cytosol]
   Genes: SLC6A8

2508. draw_prot_P48047
   23.2771 prot_pool -> prot_P48047  (extracellular)
   Genes: ATP5PO

2509. (No145) (HMR_6916No145)
   pmet_HMR_6916 [mitochondria] + 1.16713e-06 prot_P48047 [extracellular] -> ATP [mitochondria] + 4 H+ [mitochondria] + H2O [mitochondria]
   Genes: ATP5PO

2510. draw_prot_P48163
   64.149 prot_pool -> prot_P48163  (extracellular)
   Genes: ME1

2511. (No2) (HMR_4089No2)
   pmet_HMR_4089 [cytosol] + 2.04549e-06 prot_P48163 [extracellular] -> CO2 [cytosol] + H+ [cytosol] + NADPH [cytosol] + pyruvate [cytosol]
   Genes: ME1

2512. (No1) (HMR_0025No1)
   2.04549e-06 prot_P48163 [extracellular] + pmet_HMR_0025 [nucleus] -> activation-ppara [cytosol]
   Genes: ME1

2513. draw_prot_P48200
   105.043 prot_pool -> prot_P48200  (extracellular)
   Genes: IREB2

2514. (No2) (HMR_4454No2)
   pmet_HMR_4454 [cytosol] + 5.24109e-05 prot_P48200 [extracellular] -> isocitrate [cytosol]
   Genes: IREB2

2515. (reversible) (No2) (HMR_4454_REVNo2)
   0.000252525 prot_P48200 [extracellular] + pmet_HMR_4454_REV [cytosol] -> citrate [cytosol]
   Genes: IREB2

2516. draw_prot_P48201
   14.693 prot_pool -> prot_P48201  (extracellular)
   Genes: ATP5MC3

2517. (No96) (HMR_6916No96)
   pmet_HMR_6916 [mitochondria] + 1.16713e-06 prot_P48201 [extracellular] -> ATP [mitochondria] + 4 H+ [mitochondria] + H2O [mitochondria]
   Genes: ATP5MC3

2518. draw_prot_P48426
   46.2241 prot_pool -> prot_P48426  (extracellular)
   Genes: PIP4K2A

2519. (No1) (HMR_6554No1)
   pmet_HMR_6554 [cytosol] + 0.026455 prot_P48426 [extracellular] -> ADP [cytosol] + phosphatidylinositol-4,5-bisphosphate [cytosol]
   Genes: PIP4K2A

2520. draw_prot_P48448
   42.6345 prot_pool -> prot_P48448  (extracellular)
   Genes: ALDH3B2

2521. (No2) (HMR_4283No2)
   pmet_HMR_4283 [cytosol] + 7.15922e-06 prot_P48448 [extracellular] -> acetate [cytosol] + H+ [cytosol] + NADPH [cytosol]
   Genes: ALDH3B2

2522. (No2) (HMR_1568No2)
   6.13196e-06 prot_P48448 [extracellular] + pmet_HMR_1568 [cytosol] -> acetate [cytosol] + H+ [cytosol] + NADH [cytosol]
   Genes: ALDH3B2

2523. (No3) (HMR_8503No3)
   6.13196e-06 prot_P48448 [extracellular] + pmet_HMR_8503 [cytosol] -> H+ [cytosol] + L-lactate [cytosol] + NADH [cytosol]
   Genes: ALDH3B2

2524. (No2) (HMR_4683No2)
   6.13196e-06 prot_P48448 [extracellular] + pmet_HMR_4683 [cytosol] -> H+ [cytosol] + NADH [cytosol] + phenylacetate [cytosol]
   Genes: ALDH3B2

2525. (No2) (HMR_4685No2)
   6.13196e-06 prot_P48448 [extracellular] + pmet_HMR_4685 [mitochondria] -> H+ [mitochondria] + NADH [mitochondria] + phenylacetate [mitochondria]
   Genes: ALDH3B2

2526. (No2) (HMR_4686No2)
   5.24109e-06 prot_P48448 [extracellular] + pmet_HMR_4686 [cytosol] -> H2O [cytosol] + NADP+ [cytosol] + phenylacetaldehyde [cytosol]
   Genes: ALDH3B2

2527. (No2) (HMR_4687No2)
   5.24109e-06 prot_P48448 [extracellular] + pmet_HMR_4687 [mitochondria] -> H2O [mitochondria] + NADP+ [mitochondria] + phenylacetaldehyde [mitochondria]
   Genes: ALDH3B2

2528. (No2) (HMR_6748No2)
   6.13196e-06 prot_P48448 [extracellular] + pmet_HMR_6748 [cytosol] -> H+ [cytosol] + NADH [cytosol] + vanillylmandelate [cytosol]
   Genes: ALDH3B2

2529. (No2) (HMR_6749No2)
   7.15922e-06 prot_P48448 [extracellular] + pmet_HMR_6749 [cytosol] -> H+ [cytosol] + NADPH [cytosol] + vanillylmandelate [cytosol]
   Genes: ALDH3B2

2530. (No2) (HMR_6753No2)
   6.13196e-06 prot_P48448 [extracellular] + pmet_HMR_6753 [cytosol] -> 3,4-dihydroxymandelate [cytosol] + H+ [cytosol] + NADH [cytosol]
   Genes: ALDH3B2

2531. (No2) (HMR_6754No2)
   7.15922e-06 prot_P48448 [extracellular] + pmet_HMR_6754 [cytosol] -> 3,4-dihydroxymandelate [cytosol] + H+ [cytosol] + NADPH [cytosol]
   Genes: ALDH3B2

2532. (No3) (HMR_8775No3)
   6.13196e-06 prot_P48448 [extracellular] + pmet_HMR_8775 [cytosol] -> glycolate [cytosol] + H+ [cytosol] + NADH [cytosol]
   Genes: ALDH3B2

2533. (reversible) (No2) (HMR_4686_REVNo2)
   7.15922e-06 prot_P48448 [extracellular] + pmet_HMR_4686_REV [cytosol] -> H+ [cytosol] + NADPH [cytosol] + phenylacetate [cytosol]
   Genes: ALDH3B2

2534. (reversible) (No2) (HMR_4687_REVNo2)
   7.15922e-06 prot_P48448 [extracellular] + pmet_HMR_4687_REV [mitochondria] -> H+ [mitochondria] + NADPH [mitochondria] + phenylacetate [mitochondria]
   Genes: ALDH3B2

2535. draw_prot_P48449
   83.308 prot_pool -> prot_P48449  (extracellular)
   Genes: LSS

2536. draw_prot_P48454
   58.1288 prot_pool -> prot_P48454  (extracellular)
   Genes: PPP3CC

2537. (No27) (HMR_9578No27)
   pmet_HMR_9578 [cytosol] + 1.63399e-06 prot_P48454 [extracellular] -> [protein] [cytosol] + Pi [cytosol]
   Genes: PPP3CC

2538. draw_prot_P48506
   72.7651 prot_pool -> prot_P48506  (extracellular)
   Genes: GCLC

2539. (No1) (HMR_4324No1)
   pmet_HMR_4324 [cytosol] + 3.38753e-05 prot_P48506 [extracellular] -> ADP [cytosol] + gamma-glutamyl-cysteine [cytosol] + Pi [cytosol]
   Genes: GCLC

2540. draw_prot_P48507
   30.7268 prot_pool -> prot_P48507  (extracellular)
   Genes: GCLM

2541. (No2) (HMR_4324No2)
   pmet_HMR_4324 [cytosol] + 3.38753e-05 prot_P48507 [extracellular] -> ADP [cytosol] + gamma-glutamyl-cysteine [cytosol] + Pi [cytosol]
   Genes: GCLM

2542. draw_prot_P48637
   52.3844 prot_pool -> prot_P48637  (extracellular)
   Genes: GSS

2543. draw_prot_P48651
   55.527 prot_pool -> prot_P48651  (extracellular)
   Genes: PTDSS1

2544. draw_prot_P48728
   43.9457 prot_pool -> prot_P48728  (extracellular)
   Genes: AMT

2545. (No3) (HMR_6409No3)
   pmet_HMR_6409 [mitochondria] + 1.32908e-05 prot_P48728 [extracellular] -> dihydrolipoamide [mitochondria] + NAD+ [mitochondria]
   Genes: AMT

2546. (No3) (HMR_8433No3)
   1.32908e-05 prot_P48728 [extracellular] + pmet_HMR_8433 [mitochondria] -> CO2 [mitochondria] + S-aminomethyldihydrolipoamide [mitochondria]
   Genes: AMT

2547. (No3) (HMR_8434No3)
   1.32908e-05 prot_P48728 [extracellular] + pmet_HMR_8434 [mitochondria] -> 5,10-methylene-THF [mitochondria] + dihydrolipoamide [mitochondria] + NH3 [mitochondria]
   Genes: AMT

2548. (No3) (HMR_8435No3)
   1.32908e-05 prot_P48728 [extracellular] + pmet_HMR_8435 [mitochondria] -> CO2 [mitochondria] + S-aminomethyldihydrolipoylprotein [mitochondria]
   Genes: AMT

2549. (No3) (HMR_8436No3)
   1.32908e-05 prot_P48728 [extracellular] + pmet_HMR_8436 [mitochondria] -> 5,10-methylene-THF [mitochondria] + dihydrolipoylprotein [mitochondria] + NH3 [mitochondria]
   Genes: AMT

2550. (No3) (HMR_8437No3)
   1.32908e-05 prot_P48728 [extracellular] + pmet_HMR_8437 [mitochondria] -> dihydrolipoylprotein [mitochondria] + NAD+ [mitochondria]
   Genes: AMT

2551. (No3) (HMR_3923No3)
   1.32908e-05 prot_P48728 [extracellular] + pmet_HMR_3923 [mitochondria] -> 5,10-methylene-THF [mitochondria] + CO2 [mitochondria] + H+ [mitochondria] + NADH [mitochondria] + NH3 [mitochondria]
   Genes: AMT

2552. (reversible) (No3) (HMR_6409_REVNo3)
   1.32908e-05 prot_P48728 [extracellular] + pmet_HMR_6409_REV [mitochondria] -> H+ [mitochondria] + lipoamide [mitochondria] + NADH [mitochondria]
   Genes: AMT

2553. (reversible) (No3) (HMR_8437_REVNo3)
   1.32908e-05 prot_P48728 [extracellular] + pmet_HMR_8437_REV [mitochondria] -> H+ [mitochondria] + lipoylprotein [mitochondria] + NADH [mitochondria]
   Genes: AMT

2554. draw_prot_P48729
   38.9144 prot_pool -> prot_P48729  (extracellular)
   Genes: CSNK1A1

2555. (No102) (HMR_9577No102)
   pmet_HMR_9577 [cytosol] + 1.73611 prot_P48729 [extracellular] -> ADP [cytosol] + phosphoprotein [cytosol]
   Genes: CSNK1A1

2556. draw_prot_P48730
   47.3297 prot_pool -> prot_P48730  (extracellular)
   Genes: CSNK1D

2557. (No168) (HMR_9577No168)
   pmet_HMR_9577 [cytosol] + 1.73611 prot_P48730 [extracellular] -> ADP [cytosol] + phosphoprotein [cytosol]
   Genes: CSNK1D

2558. draw_prot_P48735
   50.9088 prot_pool -> prot_P48735  (extracellular)
   Genes: IDH2

2559. (No2) (HMR_0710No2)
   pmet_HMR_0710 [cytosol] + 4.76463e-06 prot_P48735 [extracellular] -> AKG [cytosol] + CO2 [cytosol] + H+ [cytosol] + NADPH [cytosol]
   Genes: IDH2

2560. (No2) (HMR_3958No2)
   4.76463e-06 prot_P48735 [extracellular] + pmet_HMR_3958 [mitochondria] -> AKG [mitochondria] + CO2 [mitochondria] + H+ [mitochondria] + NADPH [mitochondria]
   Genes: IDH2

2561. (No2) (HMR_4111No2)
   4.76463e-06 prot_P48735 [extracellular] + pmet_HMR_4111 [cytosol] -> AKG [cytosol] + CO2 [cytosol]
   Genes: IDH2

2562. (No2) (HMR_4112No2)
   4.76463e-06 prot_P48735 [extracellular] + pmet_HMR_4112 [mitochondria] -> AKG [mitochondria] + CO2 [mitochondria]
   Genes: IDH2

2563. (No2) (HMR_4585No2)
   4.76463e-06 prot_P48735 [extracellular] + pmet_HMR_4585 [cytosol] -> isocitrate [cytosol] + NADP+ [cytosol]
   Genes: IDH2

2564. (No2) (HMR_4586No2)
   4.76463e-06 prot_P48735 [extracellular] + pmet_HMR_4586 [mitochondria] -> isocitrate [mitochondria] + NADP+ [mitochondria]
   Genes: IDH2

2565. (No2) (HMR_4588No2)
   4.76463e-06 prot_P48735 [extracellular] + pmet_HMR_4588 [mitochondria] -> isocitrate [mitochondria] + NAD+ [mitochondria]
   Genes: IDH2

2566. (reversible) (No2) (HMR_4585_REVNo2)
   4.76463e-06 prot_P48735 [extracellular] + pmet_HMR_4585_REV [cytosol] -> H+ [cytosol] + NADPH [cytosol] + oxalosuccinate [cytosol]
   Genes: IDH2

2567. (reversible) (No2) (HMR_4586_REVNo2)
   4.76463e-06 prot_P48735 [extracellular] + pmet_HMR_4586_REV [mitochondria] -> H+ [mitochondria] + NADPH [mitochondria] + oxalosuccinate [mitochondria]
   Genes: IDH2

2568. (reversible) (No2) (HMR_4588_REVNo2)
   4.76463e-06 prot_P48735 [extracellular] + pmet_HMR_4588_REV [mitochondria] -> H+ [mitochondria] + NADH [mitochondria] + oxalosuccinate [mitochondria]
   Genes: IDH2

2569. draw_prot_P49005
   51.289 prot_pool -> prot_P49005  (extracellular)
   Genes: POLD2

2570. (No10) (HMR_7160No10)
   pmet_HMR_7160 [cytosol] + 0.00677507 prot_P49005 [extracellular] -> DNA [cytosol] + PPi [cytosol]
   Genes: POLD2

2571. draw_prot_P49137
   45.5675 prot_pool -> prot_P49137  (extracellular)
   Genes: MAPKAPK2

2572. (No207) (HMR_9577No207)
   pmet_HMR_9577 [cytosol] + 1.73611 prot_P49137 [extracellular] -> ADP [cytosol] + phosphoprotein [cytosol]
   Genes: MAPKAPK2

2573. draw_prot_P49189
   53.8013 prot_pool -> prot_P49189  (extracellular)
   Genes: ALDH9A1

2574. (No3) (HMR_8357No3)
   pmet_HMR_8357 [mitochondria] + 1.41004e-05 prot_P49189 [extracellular] -> acetate [mitochondria] + H+ [mitochondria] + NADH [mitochondria]
   Genes: ALDH9A1

2575. (No4) (HMR_8503No4)
   7.93651e-05 prot_P49189 [extracellular] + pmet_HMR_8503 [cytosol] -> H+ [cytosol] + L-lactate [cytosol] + NADH [cytosol]
   Genes: ALDH9A1

2576. (No3) (HMR_8504No3)
   7.93651e-05 prot_P49189 [extracellular] + pmet_HMR_8504 [cytosol] -> D-lactate [cytosol] + H+ [cytosol] + NADH [cytosol]
   Genes: ALDH9A1

2577. (No3) (HMR_8506No3)
   7.93651e-05 prot_P49189 [extracellular] + pmet_HMR_8506 [mitochondria] -> H+ [mitochondria] + L-lactate [mitochondria] + NADH [mitochondria]
   Genes: ALDH9A1

2578. (No3) (HMR_4079No3)
   7.48727e-05 prot_P49189 [extracellular] + pmet_HMR_4079 [cytosol] -> beta-alanine [cytosol] + H+ [cytosol] + NADPH [cytosol]
   Genes: ALDH9A1

2579. (No3) (HMR_7993No3)
   7.93651e-05 prot_P49189 [extracellular] + pmet_HMR_7993 [cytosol] -> beta-alanine [cytosol] + H+ [cytosol] + NADH [cytosol]
   Genes: ALDH9A1

2580. (No4) (HMR_3759No4)
   7.93651e-05 prot_P49189 [extracellular] + pmet_HMR_3759 [mitochondria] -> H+ [mitochondria] + methylmalonate [mitochondria] + NADH [mitochondria]
   Genes: ALDH9A1

2581. (No4) (HMR_8775No4)
   7.93651e-05 prot_P49189 [extracellular] + pmet_HMR_8775 [cytosol] -> glycolate [cytosol] + H+ [cytosol] + NADH [cytosol]
   Genes: ALDH9A1

2582. (No3) (HMR_1132No3)
   1.15741e-06 prot_P49189 [extracellular] + pmet_HMR_1132 [cytosol] -> 20-oxo-LTB4 [cytosol] + H2O [cytosol] + NAD+ [cytosol]
   Genes: ALDH9A1

2583. (No3) (HMR_1133No3)
   1.15741e-06 prot_P49189 [extracellular] + pmet_HMR_1133 [mitochondria] -> 20-oxo-LTB4 [mitochondria] + H2O [mitochondria] + NAD+ [mitochondria]
   Genes: ALDH9A1

2584. (No3) (HMR_1134No3)
   1.15741e-06 prot_P49189 [extracellular] + pmet_HMR_1134 [endoplasmic reticulum] -> 20-oxo-LTB4 [endoplasmic reticulum] + H2O [endoplasmic reticulum] + NAD+ [endoplasmic reticulum]
   Genes: ALDH9A1

2585. (reversible) (No3) (HMR_1132_REVNo3)
   7.93651e-05 prot_P49189 [extracellular] + pmet_HMR_1132_REV [cytosol] -> 20-COOH-LTB4 [cytosol] + H+ [cytosol] + NADH [cytosol]
   Genes: ALDH9A1

2586. (reversible) (No3) (HMR_1133_REVNo3)
   7.93651e-05 prot_P49189 [extracellular] + pmet_HMR_1133_REV [mitochondria] -> 20-COOH-LTB4 [mitochondria] + H+ [mitochondria] + NADH [mitochondria]
   Genes: ALDH9A1

2587. (reversible) (No3) (HMR_1134_REVNo3)
   7.93651e-05 prot_P49189 [extracellular] + pmet_HMR_1134_REV [endoplasmic reticulum] -> 20-COOH-LTB4 [endoplasmic reticulum] + H+ [endoplasmic reticulum] + NADH [endoplasmic reticulum]
   Genes: ALDH9A1

2588. draw_prot_P49247
   33.2687 prot_pool -> prot_P49247  (extracellular)
   Genes: RPIA

2589. draw_prot_P49327
   273.425 prot_pool -> prot_P49327  (extracellular)
   Genes: FASN

2590. (No2) (HMR_2152No2)
   pmet_HMR_2152 [cytosol] + 6.61376e-11 prot_P49327 [extracellular] -> [ACP] [cytosol] + acetoacetyl-[ACP] [cytosol] + CO2 [cytosol]
   Genes: FASN

2591. (No3) (HMR_2155No3)
   8.05854e-07 prot_P49327 [extracellular] + pmet_HMR_2155 [cytosol] -> butyryl-[ACP] [cytosol] + NADP+ [cytosol]
   Genes: FASN

2592. (No2) (HMR_2156No2)
   6.61376e-11 prot_P49327 [extracellular] + pmet_HMR_2156 [cytosol] -> [ACP] [cytosol] + 3-oxohexanoyl-[ACP] [cytosol] + CO2 [cytosol]
   Genes: FASN

2593. (No2) (HMR_2160No2)
   6.61376e-11 prot_P49327 [extracellular] + pmet_HMR_2160 [cytosol] -> [ACP] [cytosol] + 3-oxooctanoyl-[ACP] [cytosol] + CO2 [cytosol]
   Genes: FASN

2594. (No2) (HMR_2164No2)
   6.61376e-11 prot_P49327 [extracellular] + pmet_HMR_2164 [cytosol] -> [ACP] [cytosol] + 3-oxodecanoyl-[ACP] [cytosol] + CO2 [cytosol]
   Genes: FASN

2595. (No2) (HMR_2168No2)
   6.61376e-11 prot_P49327 [extracellular] + pmet_HMR_2168 [cytosol] -> [ACP] [cytosol] + 3-oxododecanoyl-[ACP] [cytosol] + CO2 [cytosol]
   Genes: FASN

2596. (No2) (HMR_2173No2)
   6.61376e-11 prot_P49327 [extracellular] + pmet_HMR_2173 [cytosol] -> [ACP] [cytosol] + 3-oxotetradecanoyl-[ACP] [cytosol] + CO2 [cytosol]
   Genes: FASN

2597. (No2) (HMR_2178No2)
   6.61376e-11 prot_P49327 [extracellular] + pmet_HMR_2178 [cytosol] -> [ACP] [cytosol] + 3-oxohexadecanoyl-[ACP] [cytosol] + CO2 [cytosol]
   Genes: FASN

2598. (No2) (HMR_2151No2)
   0.000102881 prot_P49327 [extracellular] + pmet_HMR_2151 [cytosol] -> CoA [cytosol] + malonyl-[ACP] [cytosol]
   Genes: FASN

2599. (No19) (HMR_0030No19)
   6.61376e-11 prot_P49327 [extracellular] + pmet_HMR_0030 [cytosol] -> activation-ppara [nucleus]
   Genes: FASN

2600. draw_prot_P49336
   53.2833 prot_pool -> prot_P49336  (extracellular)
   Genes: CDK8

2601. (No140) (HMR_9577No140)
   pmet_HMR_9577 [cytosol] + 0.000992063 prot_P49336 [extracellular] -> ADP [cytosol] + phosphoprotein [cytosol]
   Genes: CDK8

2602. draw_prot_P49411
   49.541 prot_pool -> prot_P49411  (extracellular)
   Genes: TUFM

2603. (No13) (HMR_4136No13)
   pmet_HMR_4136 + 0.00015873 prot_P49411 -> GDP + Pi  (extracellular)
   Genes: TUFM

2604. draw_prot_P49419
   58.4865 prot_pool -> prot_P49419  (extracellular)
   Genes: ALDH7A1

2605. (No4) (HMR_8357No4)
   pmet_HMR_8357 [mitochondria] + 1.41004e-05 prot_P49419 [extracellular] -> acetate [mitochondria] + H+ [mitochondria] + NADH [mitochondria]
   Genes: ALDH7A1

2606. (No5) (HMR_8503No5)
   7.93651e-05 prot_P49419 [extracellular] + pmet_HMR_8503 [cytosol] -> H+ [cytosol] + L-lactate [cytosol] + NADH [cytosol]
   Genes: ALDH7A1

2607. (No4) (HMR_8504No4)
   7.93651e-05 prot_P49419 [extracellular] + pmet_HMR_8504 [cytosol] -> D-lactate [cytosol] + H+ [cytosol] + NADH [cytosol]
   Genes: ALDH7A1

2608. (No4) (HMR_8506No4)
   7.93651e-05 prot_P49419 [extracellular] + pmet_HMR_8506 [mitochondria] -> H+ [mitochondria] + L-lactate [mitochondria] + NADH [mitochondria]
   Genes: ALDH7A1

2609. (No4) (HMR_4079No4)
   1.00644e-06 prot_P49419 [extracellular] + pmet_HMR_4079 [cytosol] -> beta-alanine [cytosol] + H+ [cytosol] + NADPH [cytosol]
   Genes: ALDH7A1

2610. (No4) (HMR_7993No4)
   7.93651e-05 prot_P49419 [extracellular] + pmet_HMR_7993 [cytosol] -> beta-alanine [cytosol] + H+ [cytosol] + NADH [cytosol]
   Genes: ALDH7A1

2611. (No5) (HMR_3759No5)
   7.93651e-05 prot_P49419 [extracellular] + pmet_HMR_3759 [mitochondria] -> H+ [mitochondria] + methylmalonate [mitochondria] + NADH [mitochondria]
   Genes: ALDH7A1

2612. (No5) (HMR_8775No5)
   7.93651e-05 prot_P49419 [extracellular] + pmet_HMR_8775 [cytosol] -> glycolate [cytosol] + H+ [cytosol] + NADH [cytosol]
   Genes: ALDH7A1

2613. (No4) (HMR_1132No4)
   1.15741e-06 prot_P49419 [extracellular] + pmet_HMR_1132 [cytosol] -> 20-oxo-LTB4 [cytosol] + H2O [cytosol] + NAD+ [cytosol]
   Genes: ALDH7A1

2614. (No4) (HMR_1133No4)
   1.15741e-06 prot_P49419 [extracellular] + pmet_HMR_1133 [mitochondria] -> 20-oxo-LTB4 [mitochondria] + H2O [mitochondria] + NAD+ [mitochondria]
   Genes: ALDH7A1

2615. (No4) (HMR_1134No4)
   1.15741e-06 prot_P49419 [extracellular] + pmet_HMR_1134 [endoplasmic reticulum] -> 20-oxo-LTB4 [endoplasmic reticulum] + H2O [endoplasmic reticulum] + NAD+ [endoplasmic reticulum]
   Genes: ALDH7A1

2616. (reversible) (No4) (HMR_1132_REVNo4)
   7.93651e-05 prot_P49419 [extracellular] + pmet_HMR_1132_REV [cytosol] -> 20-COOH-LTB4 [cytosol] + H+ [cytosol] + NADH [cytosol]
   Genes: ALDH7A1

2617. (reversible) (No4) (HMR_1133_REVNo4)
   7.93651e-05 prot_P49419 [extracellular] + pmet_HMR_1133_REV [mitochondria] -> 20-COOH-LTB4 [mitochondria] + H+ [mitochondria] + NADH [mitochondria]
   Genes: ALDH7A1

2618. (reversible) (No4) (HMR_1134_REVNo4)
   7.93651e-05 prot_P49419 [extracellular] + pmet_HMR_1134_REV [endoplasmic reticulum] -> 20-COOH-LTB4 [endoplasmic reticulum] + H+ [endoplasmic reticulum] + NADH [endoplasmic reticulum]
   Genes: ALDH7A1

2619. draw_prot_P49441
   43.9975 prot_pool -> prot_P49441  (extracellular)
   Genes: INPP1

2620. draw_prot_P49448
   61.4334 prot_pool -> prot_P49448  (extracellular)
   Genes: GLUD2

2621. (No2) (HMR_3802No2)
   pmet_HMR_3802 [mitochondria] + 2.13675e-06 prot_P49448 [extracellular] -> glutamate [mitochondria] + H2O [mitochondria] + NAD+ [mitochondria]
   Genes: GLUD2

2622. (No2) (HMR_3804No2)
   7.16846e-07 prot_P49448 [extracellular] + pmet_HMR_3804 [mitochondria] -> glutamate [mitochondria] + H2O [mitochondria] + NADP+ [mitochondria]
   Genes: GLUD2

2623. (reversible) (No2) (HMR_3802_REVNo2)
   3.34672e-06 prot_P49448 [extracellular] + pmet_HMR_3802_REV [mitochondria] -> AKG [mitochondria] + H+ [mitochondria] + NADH [mitochondria] + NH3 [mitochondria]
   Genes: GLUD2

2624. (reversible) (No2) (HMR_3804_REVNo2)
   6.9514e-07 prot_P49448 [extracellular] + pmet_HMR_3804_REV [mitochondria] -> AKG [mitochondria] + H+ [mitochondria] + NADPH [mitochondria] + NH3 [mitochondria]
   Genes: GLUD2

2625. draw_prot_P49585
   41.7306 prot_pool -> prot_P49585  (extracellular)
   Genes: PCYT1A

2626. draw_prot_P49588
   106.809 prot_pool -> prot_P49588  (extracellular)
   Genes: AARS1

2627. (No1) (HMR_5131No1)
   pmet_HMR_5131 [cytosol] + 2.31481e-06 prot_P49588 [extracellular] -> AMP [cytosol] + L-alanyl-tRNA(ala) [cytosol] + PPi [cytosol]
   Genes: AARS1

2628. draw_prot_P49589
   85.4724 prot_pool -> prot_P49589  (extracellular)
   Genes: CARS1

2629. (No1) (HMR_5135No1)
   pmet_HMR_5135 [cytosol] + 1.95618e-06 prot_P49589 [extracellular] -> AMP [cytosol] + L-cysteinyl-tRNA(cys) [cytosol] + PPi [cytosol]
   Genes: CARS1

2630. draw_prot_P49590
   56.8878 prot_pool -> prot_P49590  (extracellular)
   Genes: HARS2

2631. (No1) (HMR_5139No1)
   pmet_HMR_5139 [cytosol] + 6.94444e-06 prot_P49590 [extracellular] -> AMP [cytosol] + L-histidyl-tRNA(his) [cytosol] + PPi [cytosol]
   Genes: HARS2

2632. draw_prot_P49591
   58.7766 prot_pool -> prot_P49591  (extracellular)
   Genes: SARS1

2633. draw_prot_P49593
   49.8305 prot_pool -> prot_P49593  (extracellular)
   Genes: PPM1F

2634. (No10) (HMR_9578No10)
   pmet_HMR_9578 [cytosol] + 1.63399e-06 prot_P49593 [extracellular] -> [protein] [cytosol] + Pi [cytosol]
   Genes: PPM1F

2635. draw_prot_P49674
   47.3147 prot_pool -> prot_P49674  (extracellular)
   Genes: CSNK1E

2636. (No284) (HMR_9577No284)
   pmet_HMR_9577 [cytosol] + 1.73611 prot_P49674 [extracellular] -> ADP [cytosol] + phosphoprotein [cytosol]
   Genes: CSNK1E

2637. draw_prot_P49736
   101.895 prot_pool -> prot_P49736  (extracellular)
   Genes: MCM2

2638. (No19) (HMR_6916No19)
   pmet_HMR_6916 [mitochondria] + 8.16993e-06 prot_P49736 [extracellular] -> ATP [mitochondria] + 4 H+ [mitochondria] + H2O [mitochondria]
   Genes: MCM2

2639. draw_prot_P49748
   70.3895 prot_pool -> prot_P49748  (extracellular)
   Genes: ACADVL

2640. (No2) (HMR_4480No2)
   pmet_HMR_4480 [cytosol] + 6.82501e-06 prot_P49748 [extracellular] -> ATP [cytosol] + dAMP [cytosol]
   Genes: ACADVL

2641. (No1) (HMR_3444No1)
   6.82501e-06 prot_P49748 [extracellular] + pmet_HMR_3444 [mitochondria] -> 2-trans-cis,cis,cis,cis-4,8,11,14-eicosapentaenoyl-CoA [mitochondria] + FADH2 [mitochondria]
   Genes: ACADVL

2642. (No1) (HMR_3448No1)
   6.82501e-06 prot_P49748 [extracellular] + pmet_HMR_3448 [mitochondria] -> FADH2 [mitochondria] + trans-2-cis,cis,cis-8,11,14-eicosatetraenoyl-CoA [mitochondria]
   Genes: ACADVL

2643. (No1) (HMR_3452No1)
   6.82501e-06 prot_P49748 [extracellular] + pmet_HMR_3452 [mitochondria] -> (2E,6Z,9Z,12Z)-octadecatetraenoyl-CoA [mitochondria] + FADH2 [mitochondria]
   Genes: ACADVL

2644. (No1) (HMR_3456No1)
   6.82501e-06 prot_P49748 [extracellular] + pmet_HMR_3456 [mitochondria] -> (2E,4Z,7Z,10Z)-hexadecatetraenoyl-CoA [mitochondria] + H2O2 [mitochondria]
   Genes: ACADVL

2645. (No1) (HMR_3107No1)
   6.82501e-06 prot_P49748 [extracellular] + pmet_HMR_3107 [mitochondria] -> (2E)-docosenoyl-CoA [mitochondria] + FADH2 [mitochondria]
   Genes: ACADVL

2646. (No1) (HMR_3111No1)
   6.82501e-06 prot_P49748 [extracellular] + pmet_HMR_3111 [mitochondria] -> (2E)-eicosenoyl-CoA [mitochondria] + FADH2 [mitochondria]
   Genes: ACADVL

2647. (No1) (HMR_3115No1)
   6.82501e-06 prot_P49748 [extracellular] + pmet_HMR_3115 [mitochondria] -> (2E)-octadecenoyl-CoA [mitochondria] + FADH2 [mitochondria]
   Genes: ACADVL

2648. (No1) (HMR_3121No1)
   0.000128008 prot_P49748 [extracellular] + pmet_HMR_3121 [mitochondria] -> (2E)-hexadecenoyl-CoA [mitochondria] + FADH2 [mitochondria]
   Genes: ACADVL

2649. (No1) (HMR_3128No1)
   6.82501e-06 prot_P49748 [extracellular] + pmet_HMR_3128 [mitochondria] -> (2E)-tetradecenoyl-CoA [mitochondria] + FADH2 [mitochondria]
   Genes: ACADVL

2650. (No1) (HMR_3135No1)
   6.82501e-06 prot_P49748 [extracellular] + pmet_HMR_3135 [mitochondria] -> (2E)-dodecenoyl-CoA [mitochondria] + FADH2 [mitochondria]
   Genes: ACADVL

2651. (No3) (HMR_3398No3)
   6.82501e-06 prot_P49748 [extracellular] + pmet_HMR_3398 [mitochondria] -> 7 acetyl-CoA [mitochondria] + 5 FADH2 [mitochondria] + 6 H+ [mitochondria] + 6 NADH [mitochondria]
   Genes: ACADVL

2652. (No3) (HMR_3406No3)
   6.82501e-06 prot_P49748 [extracellular] + pmet_HMR_3406 [mitochondria] -> 9 acetyl-CoA [mitochondria] + 7 FADH2 [mitochondria] + 8 H+ [mitochondria] + 8 NADH [mitochondria]
   Genes: ACADVL

2653. (No3) (HMR_3407No3)
   6.82501e-06 prot_P49748 [extracellular] + pmet_HMR_3407 [mitochondria] -> 9 acetyl-CoA [mitochondria] + 7 FADH2 [mitochondria] + 8 H+ [mitochondria] + 8 NADH [mitochondria]
   Genes: ACADVL

2654. (No3) (HMR_3408No3)
   6.82501e-06 prot_P49748 [extracellular] + pmet_HMR_3408 [mitochondria] -> 9 acetyl-CoA [mitochondria] + 7 FADH2 [mitochondria] + 8 H+ [mitochondria] + 8 NADH [mitochondria]
   Genes: ACADVL

2655. (No3) (HMR_3409No3)
   6.82501e-06 prot_P49748 [extracellular] + pmet_HMR_3409 [mitochondria] -> 9 acetyl-CoA [mitochondria] + 6 FADH2 [mitochondria] + 8 H+ [mitochondria] + 8 NADH [mitochondria]
   Genes: ACADVL

2656. (No3) (HMR_3411No3)
   6.82501e-06 prot_P49748 [extracellular] + pmet_HMR_3411 [mitochondria] -> 10 acetyl-CoA [mitochondria] + 8 FADH2 [mitochondria] + 9 H+ [mitochondria] + 9 NADH [mitochondria]
   Genes: ACADVL

2657. (No3) (HMR_3413No3)
   6.82501e-06 prot_P49748 [extracellular] + pmet_HMR_3413 [mitochondria] -> 10 acetyl-CoA [mitochondria] + 7 FADH2 [mitochondria] + 9 H+ [mitochondria] + 9 NADH [mitochondria]
   Genes: ACADVL

2658. (No3) (HMR_3414No3)
   6.82501e-06 prot_P49748 [extracellular] + pmet_HMR_3414 [mitochondria] -> 10 acetyl-CoA [mitochondria] + 6 FADH2 [mitochondria] + 9 H+ [mitochondria] + 9 NADH [mitochondria]
   Genes: ACADVL

2659. (No3) (HMR_3416No3)
   6.82501e-06 prot_P49748 [extracellular] + pmet_HMR_3416 [mitochondria] -> 11 acetyl-CoA [mitochondria] + 9 FADH2 [mitochondria] + 10 H+ [mitochondria] + 10 NADH [mitochondria]
   Genes: ACADVL

2660. (No3) (HMR_3421No3)
   6.82501e-06 prot_P49748 [extracellular] + pmet_HMR_3421 [mitochondria] -> 11 acetyl-CoA [mitochondria] + 6 FADH2 [mitochondria] + 10 H+ [mitochondria] + 10 NADH [mitochondria]
   Genes: ACADVL

2661. (No3) (HMR_3422No3)
   6.82501e-06 prot_P49748 [extracellular] + pmet_HMR_3422 [mitochondria] -> 11 acetyl-CoA [mitochondria] + 5 FADH2 [mitochondria] + 10 H+ [mitochondria] + 10 NADH [mitochondria]
   Genes: ACADVL

2662. (No3) (HMR_3423No3)
   6.82501e-06 prot_P49748 [extracellular] + pmet_HMR_3423 [mitochondria] -> 10 acetyl-CoA [mitochondria] + 7 FADH2 [mitochondria] + 9 H+ [mitochondria] + 9 NADH [mitochondria]
   Genes: ACADVL

2663. (No3) (HMR_3424No3)
   6.82501e-06 prot_P49748 [extracellular] + pmet_HMR_3424 [mitochondria] -> 11 acetyl-CoA [mitochondria] + 8 FADH2 [mitochondria] + 10 H+ [mitochondria] + 10 NADH [mitochondria]
   Genes: ACADVL

2664. (No3) (HMR_3425No3)
   6.82501e-06 prot_P49748 [extracellular] + pmet_HMR_3425 [mitochondria] -> 11 acetyl-CoA [mitochondria] + 7 FADH2 [mitochondria] + 10 H+ [mitochondria] + 10 NADH [mitochondria]
   Genes: ACADVL

2665. (No3) (HMR_3426No3)
   6.82501e-06 prot_P49748 [extracellular] + pmet_HMR_3426 [mitochondria] -> 9 acetyl-CoA [mitochondria] + 5 FADH2 [mitochondria] + 8 H+ [mitochondria] + 8 NADH [mitochondria]
   Genes: ACADVL

2666. (No3) (HMR_9719No3)
   6.82501e-06 prot_P49748 [extracellular] + pmet_HMR_9719 [mitochondria] -> 9 acetyl-CoA [mitochondria] + 4 FADH2 [mitochondria] + 8 H+ [mitochondria] + 8 NADH [mitochondria]
   Genes: ACADVL

2667. (No3) (HMR_3427No3)
   6.82501e-06 prot_P49748 [extracellular] + pmet_HMR_3427 [mitochondria] -> 10 acetyl-CoA [mitochondria] + 5 FADH2 [mitochondria] + 9 H+ [mitochondria] + 9 NADH [mitochondria]
   Genes: ACADVL

2668. (No3) (HMR_3428No3)
   6.82501e-06 prot_P49748 [extracellular] + pmet_HMR_3428 [mitochondria] -> 10 acetyl-CoA [mitochondria] + 4 FADH2 [mitochondria] + 9 H+ [mitochondria] + 9 NADH [mitochondria]
   Genes: ACADVL

2669. (No3) (HMR_3429No3)
   6.82501e-06 prot_P49748 [extracellular] + pmet_HMR_3429 [mitochondria] -> 11 acetyl-CoA [mitochondria] + 5 FADH2 [mitochondria] + 10 H+ [mitochondria] + 10 NADH [mitochondria]
   Genes: ACADVL

2670. (No3) (HMR_3430No3)
   6.82501e-06 prot_P49748 [extracellular] + pmet_HMR_3430 [mitochondria] -> 11 acetyl-CoA [mitochondria] + 4 FADH2 [mitochondria] + 10 H+ [mitochondria] + 10 NADH [mitochondria]
   Genes: ACADVL

2671. (No3) (HMR_3431No3)
   6.82501e-06 prot_P49748 [extracellular] + pmet_HMR_3431 [mitochondria] -> 10 acetyl-CoA [mitochondria] + 6 FADH2 [mitochondria] + 9 H+ [mitochondria] + 9 NADH [mitochondria]
   Genes: ACADVL

2672. (No3) (HMR_3432No3)
   6.82501e-06 prot_P49748 [extracellular] + pmet_HMR_3432 [mitochondria] -> 11 acetyl-CoA [mitochondria] + 7 FADH2 [mitochondria] + 10 H+ [mitochondria] + 10 NADH [mitochondria]
   Genes: ACADVL

2673. (No3) (HMR_3433No3)
   6.82501e-06 prot_P49748 [extracellular] + pmet_HMR_3433 [mitochondria] -> 11 acetyl-CoA [mitochondria] + 6 FADH2 [mitochondria] + 10 H+ [mitochondria] + 10 NADH [mitochondria]
   Genes: ACADVL

2674. (No1) (HMR_3170No1)
   6.82501e-06 prot_P49748 [extracellular] + pmet_HMR_3170 [mitochondria] -> (2E)-heneicosenoyl-CoA [mitochondria] + FADH2 [mitochondria]
   Genes: ACADVL

2675. (No1) (HMR_3174No1)
   6.82501e-06 prot_P49748 [extracellular] + pmet_HMR_3174 [mitochondria] -> (2E)-nonadecenoyl-CoA [mitochondria] + FADH2 [mitochondria]
   Genes: ACADVL

2676. (No1) (HMR_3178No1)
   6.82501e-06 prot_P49748 [extracellular] + pmet_HMR_3178 [mitochondria] -> (2E)-heptadecenoyl-CoA [mitochondria] + FADH2 [mitochondria]
   Genes: ACADVL

2677. (No1) (HMR_3182No1)
   6.82501e-06 prot_P49748 [extracellular] + pmet_HMR_3182 [mitochondria] -> (2E)-pentadecenoyl-CoA [mitochondria] + FADH2 [mitochondria]
   Genes: ACADVL

2678. (No1) (HMR_3186No1)
   6.82501e-06 prot_P49748 [extracellular] + pmet_HMR_3186 [mitochondria] -> (2E)-tridecenoyl-CoA [mitochondria] + FADH2 [mitochondria]
   Genes: ACADVL

2679. (No1) (HMR_3240No1)
   6.82501e-06 prot_P49748 [extracellular] + pmet_HMR_3240 [mitochondria] -> FADH2 [mitochondria] + trans,cis-2,13-eicosadienoyl-CoA [mitochondria]
   Genes: ACADVL

2680. (No1) (HMR_3244No1)
   6.82501e-06 prot_P49748 [extracellular] + pmet_HMR_3244 [mitochondria] -> FADH2 [mitochondria] + trans,cis-octadeca-2,11-dienoyl-CoA [mitochondria]
   Genes: ACADVL

2681. (No1) (HMR_3250No1)
   6.82501e-06 prot_P49748 [extracellular] + pmet_HMR_3250 [mitochondria] -> FADH2 [mitochondria] + trans,cis-hexadeca-2,9-dienoyl-CoA [mitochondria]
   Genes: ACADVL

2682. (No1) (HMR_3258No1)
   6.82501e-06 prot_P49748 [extracellular] + pmet_HMR_3258 [mitochondria] -> FADH2 [mitochondria] + trans,cis-myristo-2,7-dienoyl-CoA [mitochondria]
   Genes: ACADVL

2683. (No1) (HMR_3218No1)
   6.82501e-06 prot_P49748 [extracellular] + pmet_HMR_3218 [mitochondria] -> FADH2 [mitochondria] + trans,cis-2,13-docosadienoyl-CoA [mitochondria]
   Genes: ACADVL

2684. (No1) (HMR_3222No1)
   6.82501e-06 prot_P49748 [extracellular] + pmet_HMR_3222 [mitochondria] -> FADH2 [mitochondria] + trans,cis-2,11-eicosadienoyl-CoA [mitochondria]
   Genes: ACADVL

2685. (No1) (HMR_3226No1)
   6.82501e-06 prot_P49748 [extracellular] + pmet_HMR_3226 [mitochondria] -> FADH2 [mitochondria] + trans,cis-octadeca-2,9-dienoyl-CoA [mitochondria]
   Genes: ACADVL

2686. (No1) (HMR_3230No1)
   6.82501e-06 prot_P49748 [extracellular] + pmet_HMR_3230 [mitochondria] -> FADH2 [mitochondria] + trans,cis-hexadeca-2,7-dienoyl-CoA [mitochondria]
   Genes: ACADVL

2687. (No1) (HMR_3234No1)
   6.82501e-06 prot_P49748 [extracellular] + pmet_HMR_3234 [mitochondria] -> FADH2 [mitochondria] + trans,cis-myristo-2,5-dienoyl-CoA [mitochondria]
   Genes: ACADVL

2688. (No1) (HMR_3275No1)
   6.82501e-06 prot_P49748 [extracellular] + pmet_HMR_3275 [mitochondria] -> FADH2 [mitochondria] + trans,cis,cis-2,9,12-octadecatrienoyl-CoA [mitochondria]
   Genes: ACADVL

2689. (No1) (HMR_3280No1)
   6.82501e-06 prot_P49748 [extracellular] + pmet_HMR_3280 [mitochondria] -> FADH2 [mitochondria] + trans,cis,cis-2,7,10-hexadecatrienoyl-CoA [mitochondria]
   Genes: ACADVL

2690. draw_prot_P49753
   53.2181 prot_pool -> prot_P49753  (extracellular)
   Genes: ACOT2

2691. (No1) (HMR_0249No1)
   pmet_HMR_0249 [cytosol] + 0.0146199 prot_P49753 [extracellular] -> ATP [cytosol] + CoA [cytosol] + stearate [cytosol]
   Genes: ACOT2

2692. (No1) (HMR_2957No1)
   0.0146199 prot_P49753 [extracellular] + pmet_HMR_2957 [endoplasmic reticulum] -> ATP [endoplasmic reticulum] + CoA [endoplasmic reticulum] + stearate [endoplasmic reticulum]
   Genes: ACOT2